CONCOCT_3 (gzampieri/syntrophy): Lysine biosynthesis
Organism: an organism or community that the file does not name
9 reactions and 9 genes.
The model file names no subsystems; reactions are grouped by the subsystem or pathway that their identifiers have in BiGG, VMH, KEGG or MetaCyc, so a group may be only a fragment of its pathway.

- 2-Oxoglutarate + L-2-Aminoadipate ⇌ L-Glutamate + 2-Oxoadipate in the cytosol. L-2-Aminoadipate:2-oxoglutarate aminotransferase (EC 2.6.1.39), encoded by CONCOCT_3__11064_17 or CONCOCT_3__4529_139.
- H2O + N-acetyl-LL-2,6-diaminopimelate → Acetate + LL-2,6-Diaminopimelate in the cytosol. N6-Acetyl-LL-2,6-diaminoheptanedioate amidohydrolase (EC 3.5.1.47, 3.1.1.62), encoded by CONCOCT_3__9740_58.
- LL-2,6-Diaminopimelate ⇌ meso-2,6-Diaminopimelate in the cytosol. LL-2,6-Diaminoheptanedioate 2-epimerase (EC 5.1.1.7), encoded by CONCOCT_3__10179_81 or CONCOCT_3__K01778.
- H+ + meso-2,6-Diaminopimelate → CO2 + L-Lysine in the cytosol. meso-2,6-diaminoheptanedioate carboxy-lyase (L-lysine-forming) (EC 4.1.1.20), encoded by CONCOCT_3__4529_74.
- ATP + meso-2,6-Diaminopimelate + UDP-N-acetylmuramoyl-L-alanyl-D-glutamate → Phosphate + H+ + ADP + UDP-N-acetylmuramoyl-L-alanyl-D-gamma-glutamyl-meso-2-6-diaminopimelate in the cytosol. UDP-N-acetylmuramoyl-L-alanyl-D-glutamate:(L)-meso-2,6-diaminoheptanedioate gamma-ligase (ADP-forming) (EC 6.3.2.13), encoded by CONCOCT_3__10244_50.
- ATP + Ala-Ala + UDP-N-acetylmuramoyl-L-alanyl-D-gamma-glutamyl-meso-2-6-diaminopimelate → Phosphate + H+ + ADP + UDP-N-acetylmuramoyl-L-alanyl-D-glutamyl-6-carboxy-L-lysyl-D-alanyl- D-alanine in the cytosol. UDP-N-acetylmuramoyl-L-alanyl-D-glutamyl-meso-2,6-diaminoheptanedioate:D-alanyl-D-alanine ligase(ADP-forming) (EC 6.3.2.10), no gene assigned.
- 2-Oxoglutarate + LL-2,6-Diaminopimelate → H2O + H+ + L-Glutamate + tetrahydrodipicolinate in the cytosol. LL-2,6-diaminoheptanedioate:2-oxoglutarate aminotransferase (EC 2.6.1.83), encoded by CONCOCT_3__10179_83.
- H+ + NADH + (2S,4S)-4-Hydroxy-2,3,4,5-tetrahydrodipicolinate → H2O + NAD + tetrahydrodipicolinate in the cytosol. 2,3,4,5-Tetrahydrodipicolinate:NAD+ oxidoreductase (EC 1.17.1.8, 1.3.1.26), encoded by CONCOCT_3__6578_1.
- H+ + NADPH + (2S,4S)-4-Hydroxy-2,3,4,5-tetrahydrodipicolinate → H2O + NADP + tetrahydrodipicolinate in the cytosol. 2,3,4,5-Tetrahydrodipicolinate:NADP+ oxidoreductase (EC 1.17.1.8, 1.3.1.26), encoded by CONCOCT_3__6578_1.